A KEGG organism pathway
Organism: Paenibacillus lentus (Prokaryotes > Bacteria > Bacilli > Paenibacillus)
Genes are placed on KEGG's reference pathway by orthology. The organism may not use every step.

[Reaction sequence 1]
(1) D-Fructose 6-phosphate => D-Glucosamine 6-phosphate. L-Glutamine + D-Fructose 6-phosphate <=> L-Glutamate + D-Glucosamine 6-phosphate (R00768, EC 2.6.1.16). Catalysed by glutamine---fructose-6-phosphate transaminase (isomerizing): glmS (EIM92_07570).
(2) D-Glucosamine 6-phosphate => alpha-D-Glucosamine 1-phosphate. alpha-D-Glucosamine 1-phosphate <=> D-Glucosamine 6-phosphate (R02060, EC 5.4.2.10). Catalysed by phosphoglucosamine mutase: EIM92_07565.
(3) alpha-D-Glucosamine 1-phosphate => N-Acetyl-alpha-D-glucosamine 1-phosphate. Acetyl-CoA + alpha-D-Glucosamine 1-phosphate <=> CoA + N-Acetyl-alpha-D-glucosamine 1-phosphate (R05332, EC 2.3.1.157). Catalysed by bifunctional UDP-N-acetylglucosamine pyrophosphorylase / glucosamine-1-phosphate N-acetyltransferase: glmU (EIM92_04480).
(4) N-Acetyl-alpha-D-glucosamine 1-phosphate => UDP-N-acetyl-alpha-D-glucosamine. UTP + N-Acetyl-alpha-D-glucosamine 1-phosphate <=> Diphosphate + UDP-N-acetyl-alpha-D-glucosamine (R00416, EC 2.7.7.23). Catalysed by bifunctional UDP-N-acetylglucosamine pyrophosphorylase / glucosamine-1-phosphate N-acetyltransferase: glmU.
(5) UDP-N-acetyl-alpha-D-glucosamine => UDP-N-acetyl-3-(1-carboxyvinyl)-D-glucosamine. Phosphoenolpyruvate + UDP-N-acetyl-alpha-D-glucosamine <=> UDP-N-acetyl-3-(1-carboxyvinyl)-D-glucosamine + Orthophosphate (R00660, EC 2.5.1.7). Catalysed by UDP-N-acetylglucosamine 1-carboxyvinyltransferase: EIM92_04050, murA (EIM92_06390), murA (EIM92_12600).
(6) UDP-N-acetyl-3-(1-carboxyvinyl)-D-glucosamine => UDP-N-acetylmuramate. UDP-N-acetylmuramate + NAD+ <=> UDP-N-acetyl-3-(1-carboxyvinyl)-D-glucosamine + NADH + H+ (R03191, EC 1.3.1.98). Catalysed by UDP-N-acetylmuramate dehydrogenase: murB (EIM92_12595), EIM92_16505. Alternatively: UDP-N-acetylmuramate + NADP+ <=> UDP-N-acetyl-3-(1-carboxyvinyl)-D-glucosamine + NADPH + H+ (R03192, EC 1.3.1.98). Catalysed by UDP-N-acetylmuramate dehydrogenase: murB, EIM92_16505.

[Reaction sequence 2]
(1) D-Glucose 1-phosphate => dTDP-glucose. dTTP + D-Glucose 1-phosphate <=> Diphosphate + dTDP-glucose (R02328, EC 2.7.7.24). Catalysed by glucose-1-phosphate thymidylyltransferase: rfbA (EIM92_06950), EIM92_21125.
(2) dTDP-glucose => dTDP-4-oxo-6-deoxy-D-glucose. dTDP-glucose <=> dTDP-4-oxo-6-deoxy-D-glucose + H2O (R06513, EC 4.2.1.46). Catalysed by dTDP-glucose 4,6-dehydratase: rfbB (EIM92_06965).
(3) dTDP-4-oxo-6-deoxy-D-glucose <=> dTDP-4-dehydro-beta-L-rhamnose (R06514, EC 5.1.3.13). Catalysed by dTDP-4-dehydrorhamnose 3,5-epimerase: rfbC (EIM92_06955).
(4) dTDP-4-dehydro-beta-L-rhamnose => dTDP-L-rhamnose. dTDP-L-rhamnose + NADP+ <=> dTDP-4-dehydro-beta-L-rhamnose + NADPH + H+ (R02777, EC 1.1.1.133). Catalysed by dTDP-4-dehydrorhamnose reductase: rfbD (EIM92_06970), EIM92_21065.

[Reaction sequence 3]
(1) alpha-D-Glucose => alpha-D-Glucose 6-phosphate. ATP + alpha-D-Glucose <=> ADP + alpha-D-Glucose 6-phosphate (R01786, EC 2.7.1.2). Catalysed by glucokinase: EIM92_03795, EIM92_12840.
(2) alpha-D-Glucose 6-phosphate => D-Glucose 1-phosphate. D-Glucose 1-phosphate <=> alpha-D-Glucose 6-phosphate (R00959, EC 5.4.2.2). Catalysed by phosphoglucomutase: EIM92_06445.
(3) D-Glucose 1-phosphate => UDP-glucose. UTP + D-Glucose 1-phosphate <=> Diphosphate + UDP-glucose (R00289, EC 2.7.7.9). Catalysed by UTP--glucose-1-phosphate uridylyltransferase: galU (EIM92_06890).

[Reaction sequence 4]
(1) alpha-D-Galactose => alpha-D-Galactose 1-phosphate. ATP + alpha-D-Galactose <=> ADP + alpha-D-Galactose 1-phosphate (R01092, EC 2.7.1.6). Catalysed by galactokinase: EIM92_10855, EIM92_11070.
(2) alpha-D-Galactose 1-phosphate => UDP-alpha-D-galactose. UDP-glucose + alpha-D-Galactose 1-phosphate <=> D-Glucose 1-phosphate + UDP-alpha-D-galactose (R00955, EC 2.7.7.12). Catalysed by UDPglucose--hexose-1-phosphate uridylyltransferase: EIM92_10865.

[Reaction sequence 5]
(1) UDP-glucose <=> UDP-alpha-D-galactose (R00291, EC 5.1.3.2). Catalysed by UDP-glucose 4-epimerase: galE (EIM92_10860).
(2) UDP-alpha-D-galactose <=> UDP-alpha-D-galactofuranose (R00505, EC 5.4.99.9). Catalysed by UDP-galactopyranose mutase: glf (EIM92_22805).

[Reaction sequence 6 (genes listed for only part of it)]
(1) UDP-N-acetyl-alpha-D-glucosamine => UDP-N-acetyl-2-amino-2-deoxy-D-glucuronate. UDP-N-acetyl-alpha-D-glucosamine + 2 NAD+ + H2O <=> UDP-N-acetyl-2-amino-2-deoxy-D-glucuronate + 2 NADH + 2 H+ (R00421, EC 1.1.1.136). Catalysed by UDP-N-acetyl-D-glucosamine/UDP-N-acetyl-D-galactosamine dehydrogenase: EIM92_09800; UDP-N-acetyl-D-glucosamine dehydrogenase: EIM92_13320, EIM92_21040.
(2) UDP-N-acetyl-2-amino-2-deoxy-D-glucuronate <=> UDP-N-acetyl-D-galactosaminuronic acid. Reaction R08706. No gene is listed for this step.
(3) From the substrate of step 1: UDP-N-acetyl-alpha-D-glucosamine <=> UDP-N-acetyl-D-galactosamine. Reaction R00418. No gene is listed for this step.
(4) UDP-N-acetyl-D-galactosamine => UDP-N-acetyl-D-galactosaminuronic acid. UDP-N-acetyl-D-galactosamine + 2 NAD+ + H2O <=> UDP-N-acetyl-D-galactosaminuronic acid + 2 NADH + 2 H+ (R06894, EC 1.1.1.-). Catalysed by UDP-N-acetyl-D-glucosamine/UDP-N-acetyl-D-galactosamine dehydrogenase: EIM92_09800.

[Further reactions]
  UDP-N-acetyl-alpha-D-glucosamine => UDP-2-acetamido-2,6-dideoxy-beta-L-arabino-hexos-4-ulose. UDP-N-acetyl-alpha-D-glucosamine <=> UDP-2-acetamido-2,6-dideoxy-beta-L-arabino-hexos-4-ulose + H2O (R09697, EC 4.2.1.115). Catalysed by UDP-N-acetylglucosamine 4,6-dehydratase: EIM92_21070.
  D-Fructose 6-phosphate <=> D-Mannose 6-phosphate. D-Mannose 6-phosphate <=> D-Fructose 6-phosphate (R00772, EC 5.3.1.8). Catalysed by mannose-6-phosphate isomerase: manA (EIM92_12835).
  UDP-N-acetyl-alpha-D-glucosamine <=> UDP-N-acetyl-D-mannosamine (R00420, EC 5.1.3.14). Catalysed by UDP-N-acetylglucosamine 2-epimerase (non-hydrolysing): EIM92_06325, EIM92_21075.
  D-Glucose 1-phosphate => ADP-glucose. ATP + D-Glucose 1-phosphate <=> Diphosphate + ADP-glucose (R00948, EC 2.7.7.27). Catalysed by glucose-1-phosphate adenylyltransferase: EIM92_15655.
  alpha-D-Glucose 6-phosphate <=> D-Fructose 6-phosphate (R13199, EC 5.3.1.9). Catalysed by glucose-6-phosphate isomerase: EIM92_20700.
  UDP-L-arabinose <=> UDP-L-arabinofuranose (R09009, EC 5.4.99.9). Catalysed by UDP-galactopyranose mutase: glf.
  D-Fructose => D-Fructose 6-phosphate. ATP + D-Fructose <=> ADP + D-Fructose 6-phosphate (R00760, EC 2.7.1.4). Catalysed by fructokinase: EIM92_02905, EIM92_03320, EIM92_16020.

This pathway is Biosynthesis of nucleotide sugars - Paenibacillus lentus.
KEGG pathway plen01250
Class: Pathway map

[Modules complete in this genome]
  UDP-Glc biosynthesis, Glc => UDP-Glc (M00549)
  UDP-Gal biosynthesis, Gal => UDP-Gal (M00554)
  dTDP-L-Rha biosynthesis, Glc-1P => dTDP-L-Rha (M00793)
  UDP-GlcNAc biosynthesis, prokaryotes, Fru-6P => UDP-GlcNAc (M00909)
  UDP-MurNAc biosynthesis, Fru-6P => UDP-MurNAc (M00995)
  UDP-Galf biosynthesis, UDP-Glc => UDP-Galf (M01004)
